Central Metabolism in an organism or community that the file does not name
Subsystem of iCTH775 (maranasgroup/iCTH669), a genome-scale metabolic model of an organism or community that the file does not name. It holds 3 reactions and 15 genes.
The model file names no subsystems; reactions are grouped by the subsystem or pathway that their identifiers have in BiGG, VMH, KEGG or MetaCyc, so a group may be only a fragment of its pathway.

- AMP_c + 2 H plus c + Phosphoenolpyruvate_c + PPi_c <-> ATP_c + Phosphate_c + Pyruvate_c in the cytosol. Pyruvate,phosphate dikinase (EC 2.7.9.1, 2.7.9.2), encoded by CLO1313_RS04850_CDS_1 [CLO1313_RS04850].
- CoA_c + 2 Oxidizedferredoxin_c + Pyruvate_c -> Acetyl CoA c + CO2_c + 2 Reducedferredoxin_c + H plus c in the cytosol. Pyruvate-ferredoxin oxidoreductase (EC 1.2.7.1, 1.2.7.-), encoded by CLO1313_RS00125_CDS_1 [CLO1313_RS00125] or CLO1313_RS01945_CDS_1 [CLO1313_RS01945] or CLO1313_RS03485_CDS_1 [CLO1313_RS03485] or CLO1313_RS00130_CDS_1 [CLO1313_RS00130] or CLO1313_RS01950_CDS_1 [CLO1313_RS01950] or CLO1313_RS00120_CDS_1 [CLO1313_RS00120] or CLO1313_RS01940_CDS_1 [CLO1313_RS01940] or CLO1313_RS00115_CDS_1 [CLO1313_RS00115] or CLO1313_RS01935_CDS_1 [CLO1313_RS01935] or CLO1313_RS06860_CDS_1 [CLO1313_RS06860] or CLO1313_RS06870_CDS_1 [CLO1313_RS06870].
- 3 Hydroxypropanal c + H plus c + NADH_c -> 1 3 Propanediol c + NAD_c in the cytosol. 1,3-propanediol dehydrogenase (EC 1.1.1.202), encoded by CLO1313_RS09240_CDS_1 [CLO1313_RS09240] or CLO1313_RS00860_CDS_1 [CLO1313_RS00860] or CLO1313_RS10800_CDS_1 [CLO1313_RS10800].